A KEGG organism pathway
Organism: Novosphingobium sp. ES2-1 (Prokaryotes > Bacteria > Alphaproteobacteria > Novosphingobium)
Projected from a reference pathway through KEGG orthologs, so not all of it need apply to this organism.
Only part of this genome's gene assignments is listed here.

Reaction sequence 1
Step 1: L-Aspartate => 4-Phospho-L-aspartate. ATP + L-Aspartate <=> ADP + 4-Phospho-L-aspartate (R00480, EC 2.7.2.4). Catalysed by aspartate kinase: IM701_14610.
Step 2: 4-Phospho-L-aspartate => L-Aspartate 4-semialdehyde. L-Aspartate 4-semialdehyde + Orthophosphate + NADP+ <=> 4-Phospho-L-aspartate + NADPH + H+ (R02291, EC 1.2.1.11). Catalysed by aspartate-semialdehyde dehydrogenase: IM701_10330.
Step 3: L-Aspartate 4-semialdehyde => (2S,4S)-4-Hydroxy-2,3,4,5-tetrahydrodipicolinate. L-Aspartate 4-semialdehyde + Pyruvate <=> (2S,4S)-4-Hydroxy-2,3,4,5-tetrahydrodipicolinate + H2O (R10147, EC 4.3.3.7). Catalysed by 4-hydroxy-tetrahydrodipicolinate synthase: IM701_10170, IM701_21185.
Step 4: (2S,4S)-4-Hydroxy-2,3,4,5-tetrahydrodipicolinate => 2,3,4,5-Tetrahydrodipicolinate. 2,3,4,5-Tetrahydrodipicolinate + NAD+ + H2O <=> (2S,4S)-4-Hydroxy-2,3,4,5-tetrahydrodipicolinate + NADH + H+ (R04198, EC 1.17.1.8). Catalysed by 4-hydroxy-tetrahydrodipicolinate reductase: IM701_14635. Alternatively: 2,3,4,5-Tetrahydrodipicolinate + NADP+ + H2O <=> (2S,4S)-4-Hydroxy-2,3,4,5-tetrahydrodipicolinate + NADPH + H+ (R04199, EC 1.17.1.8). Catalysed by 4-hydroxy-tetrahydrodipicolinate reductase: IM701_14635.
Step 5: 2,3,4,5-Tetrahydrodipicolinate => N-Succinyl-2-L-amino-6-oxoheptanedioate. Succinyl-CoA + 2,3,4,5-Tetrahydrodipicolinate + H2O <=> CoA + N-Succinyl-2-L-amino-6-oxoheptanedioate (R04365, EC 2.3.1.117). Catalysed by 2,3,4,5-tetrahydropyridine-2,6-dicarboxylate N-succinyltransferase: dapD (IM701_08605).
Step 6: N-Succinyl-2-L-amino-6-oxoheptanedioate <=> N-Succinyl-LL-2,6-diaminoheptanedioate. N-Succinyl-LL-2,6-diaminoheptanedioate + 2-Oxoglutarate <=> N-Succinyl-2-L-amino-6-oxoheptanedioate + L-Glutamate (R04475, EC 2.6.1.17). Catalysed by acetylornithine/N-succinyldiaminopimelate aminotransferase: IM701_02825; N-succinyldiaminopimelate aminotransferase: IM701_16640.
Step 7: N-Succinyl-LL-2,6-diaminoheptanedioate => LL-2,6-Diaminoheptanedioate. N-Succinyl-LL-2,6-diaminoheptanedioate + H2O <=> Succinate + LL-2,6-Diaminoheptanedioate (R02734, EC 3.5.1.18). Catalysed by succinyl-diaminopimelate desuccinylase: dapE (IM701_01630).
Step 8: LL-2,6-Diaminoheptanedioate <=> meso-2,6-Diaminoheptanedioate (R02735, EC 5.1.1.7). Catalysed by diaminopimelate epimerase: IM701_10385.
Step 9: meso-2,6-Diaminoheptanedioate => L-Lysine. meso-2,6-Diaminoheptanedioate <=> L-Lysine + CO2 (R00451, EC 4.1.1.20). Catalysed by diaminopimelate decarboxylase: lysA (IM701_01415), IM701_05760.

Further reactions
* meso-2,6-Diaminoheptanedioate => UDP-N-acetylmuramoyl-L-alanyl-gamma-D-glutamyl-meso-2,6-diaminopimelate. ATP + UDP-N-acetylmuramoyl-L-alanyl-D-glutamate + meso-2,6-Diaminoheptanedioate <=> ADP + Orthophosphate + UDP-N-acetylmuramoyl-L-alanyl-gamma-D-glutamyl-meso-2,6-diaminopimelate (R02788, EC 6.3.2.13). Catalysed by UDP-N-acetylmuramoyl-L-alanyl-D-glutamate--2,6-diaminopimelate ligase: IM701_11060.
* UDP-N-acetylmuramoyl-L-alanyl-gamma-D-glutamyl-meso-2,6-diaminopimelate => UDP-N-acetylmuramoyl-L-alanyl-D-glutamyl-6-carboxy-L-lysyl-D-alanyl-D-alanine. ATP + UDP-N-acetylmuramoyl-L-alanyl-gamma-D-glutamyl-meso-2,6-diaminopimelate + D-Alanyl-D-alanine <=> ADP + Orthophosphate + UDP-N-acetylmuramoyl-L-alanyl-D-glutamyl-6-carboxy-L-lysyl-D-alanyl-D-alanine (R04617, EC 6.3.2.10). Catalysed by UDP-N-acetylmuramoyl-tripeptide--D-alanyl-D-alanine ligase: murF (IM701_11055).
* L-Homoserine <=> L-Aspartate 4-semialdehyde. L-Homoserine + NAD+ <=> L-Aspartate 4-semialdehyde + NADH + H+ (R01773, EC 1.1.1.3). Catalysed by homoserine dehydrogenase: IM701_14695.
* L-Homoserine <=> L-Aspartate 4-semialdehyde. L-Homoserine + NADP+ <=> L-Aspartate 4-semialdehyde + NADPH + H+ (R01775, EC 1.1.1.3). Catalysed by homoserine dehydrogenase: IM701_14695.

This pathway is Lysine biosynthesis - Novosphingobium sp. ES2-1.
KEGG pathway novo00300
Class: Metabolism > Amino acid metabolism

Modules complete in this genome
* Lysine biosynthesis, succinyl-DAP pathway, aspartate => lysine (M00016)
